# Sulfur cycle - Anoxybacillus sp. PDR2
KEGG pathway and01320
Organism: Anoxybacillus sp. PDR2 (Prokaryotes > Bacteria > Bacilli > Anoxybacillus)
Genes are placed on KEGG's reference pathway by orthology. The organism may not use every step.
Class: Pathway map

Sulfur is one of the six most common chemical elements CHNOPS that constitute living organisms. This map shows a biogeochemical cycle of sulfur compounds and how different microorganisms are responsible for chemical transformations under different environments including atmospheric, hydrospheric and lithospheric environments. Details of chemical reactions and responsible enzymes are shown in map00920 for Sulfur metabolism. Here chemical transformations are represented by KEGG modules, including sulfur reduction from elemental sulfur to hydrogen sulfide by sulfur-reducing bacteria and archaea, sulfide oxidation from hydrogen sulfide to elemental sulfur by sulfur-oxidizing phototrophs, sulfur oxidataion from thiosulfate to sulfate by sulfur-oxidizing chemotrophs, dissimilatory sulfate reduction by sulfate-reducing bacteria and archaea, and assimilatory sulfate reduction by both prokaryotes and eukaryotes excluding animals.

## Assimilatory sulfate reduction, sulfate => H2S (module M00176, partly present)
Step 1: Sulfate => Adenylyl sulfate. ATP + Sulfate <=> Diphosphate + Adenylyl sulfate (R00529, EC 2.7.7.4). Catalysed by sulfate adenylyltransferase: sat (GRQ40_02560).
Step 2: Adenylyl sulfate => 3'-Phosphoadenylyl sulfate. ATP + Adenylyl sulfate <=> ADP + 3'-Phosphoadenylyl sulfate (R00509, EC 2.7.1.25). Catalysed by adenylylsulfate kinase: cysC (GRQ40_02555).
Step 3: 3'-Phosphoadenylyl sulfate => Sulfite. Thioredoxin + 3'-Phosphoadenylyl sulfate <=> Thioredoxin disulfide + Sulfite + Adenosine 3',5'-bisphosphate (R02021, EC 1.8.4.8). Catalysed by phosphoadenosine phosphosulfate reductase: GRQ40_02570.
Step 4: Sulfite => Hydrogen sulfide. Reaction R00858 or R00859. No gene is listed for this step.

## Further reactions
Hydrogen sulfide => L-Cysteine. O-Acetyl-L-serine + Hydrogen sulfide <=> L-Cysteine + Acetate (R00897, EC 2.5.1.47). Catalysed by cysteine synthase: cysK (GRQ40_00425), cysK (GRQ40_10255).

## Modules complete in this genome
Cysteine biosynthesis, serine => cysteine (M00021)
